Glycolysis/gluconeogenesis in Ewingella americana ATCC 33852
Subsystem of AGORA2 Ewingella americana ATCC 33852, a genome-scale metabolic model of Ewingella americana ATCC 33852, version 2.01. It holds 34 reactions and 45 genes.

- H2O + Salicin 6-phosphate -> 2-(Hydroxymethyl)phenol + D-Glucose 6-phosphate in the cytosol. 6-phospho-beta-glucosidase (EC 3.2.1.86), encoded by GEAM_RS06740 or GEAM_RS16995 or GEAM_RS03320 or GEAM_RS00525 or GEAM_RS17320. MetaNetX MNXR68225.
- D-Glucose 6-phosphate <-> beta-D-glucose 6-phosphate in the cytosol. alpha-D-Glucose 6-phosphate ketol-isomerase (EC 5.3.1.9), encoded by GEAM_RS16440. MetaNetX MNXR69084.
- beta-D-glucose 6-phosphate <-> D-Fructose 6-phosphate in the cytosol. beta-D-Glucose 6-phosphate ketol-isomerase (EC 5.3.1.9), encoded by GEAM_RS16440. MetaNetX MNXR82946.
- ATP + D-Fructose 6-phosphate -> ADP + D-Fructose 1,6-bisphosphate + H+ in the cytosol. Phosphofructokinase (EC 2.7.1.11), encoded by GEAM_RS18745. MetaNetX MNXR102507.
- D-Fructose 1,6-bisphosphate <-> Dihydroxyacetone phosphate + Glyceraldehyde 3-phosphate in the cytosol. Fructose-Bisphosphate Aldolase (EC 4.1.2.13), encoded by GEAM_RS15265. Rhea 14732; KEGG R01068; MetaNetX MNXR99459.
- Dihydroxyacetone phosphate <-> Glyceraldehyde 3-phosphate in the cytosol. Triose-Phosphate Isomerase (EC 5.3.1.1), encoded by GEAM_RS18755. KEGG R01015; MetaNetX MNXR104918.
- Glyceraldehyde 3-phosphate + NAD+ + phosphate <-> 3-Phospho-D-glyceroyl phosphate + H+ + NADH in the cytosol. Glyceraldehyde-3-Phosphate Dehydrogenase (EC 1.2.1.12, 1.2.1.59), encoded by GEAM_RS08810 or GEAM_RS20700. Rhea 10303; KEGG R01061; MetaNetX MNXR100040.
- 3-Phospho-D-glyceroyl phosphate + H2O -> 3-Phospho-D-glycerate + H+ + phosphate in the cytosol. Acylphosphatase (EC 3.6.1.7), encoded by GEAM_RS05410. KEGG R01515; MetaNetX MNXR95410.
- 3-Phospho-D-glycerate + ATP <-> 3-Phospho-D-glyceroyl phosphate + ADP in the cytosol. Phosphoglycerate Kinase (EC 2.7.2.3), encoded by GEAM_RS15270. Rhea 14804; KEGG R01512; MetaNetX MNXR102538.
- D-Glycerate 2-phosphate <-> 3-Phospho-D-glycerate in the cytosol. Phosphoglycerate Mutase (EC 5.4.2.1, 5.4.2.11, 5.4.2.12), encoded by (GEAM_RS04055 or GEAM_RS01010) or GEAM_RS18695. Rhea 15904; KEGG R01518; MetaNetX MNXR102547.
- D-Fructose 1,6-bisphosphate + H2O -> D-Fructose 6-phosphate + phosphate in the cytosol. Fructose-Bisphosphatase (EC 3.1.3.11), encoded by GEAM_RS18780 or GEAM_RS20060. MetaNetX MNXR99465.
- D-Glucose 6-phosphate <-> D-Fructose 6-phosphate in the cytosol. Glucose-6-Phosphate Isomerase (EC 5.3.1.9), encoded by GEAM_RS16440. MetaNetX MNXR102535.
- D-Glucose 1-phosphate <-> D-Glucose 6-phosphate in the cytosol. Phosphoglucomutase (EC 5.4.2.2, 5.4.2.5, 5.4.2.8), encoded by GEAM_RS03780. KEGG R08639; MetaNetX MNXR102548.
- H2O + Salicin 6-phosphate -> 2-(Hydroxymethyl)phenol + beta-D-glucose 6-phosphate in the cytosol. Salicin 6 phosphate glucohydrolase (EC 3.2.1.86), encoded by GEAM_RS09520 or (GEAM_RS17320 or GEAM_RS00525 or GEAM_RS03320 or GEAM_RS16995 or GEAM_RS06740). MetaNetX MNXR54928.
- Arbutin 6-phosphate + H2O -> D-Glucose 6-phosphate + Hydroquinone in the cytosol. Arbutin 6-phosphate glucohydrolase (EC 3.2.1.86), encoded by GEAM_RS00525 or GEAM_RS03320 or GEAM_RS17320 or GEAM_RS16995 or GEAM_RS06740. MetaNetX MNXR80352.
- Arbutin 6-phosphate + H2O -> beta-D-glucose 6-phosphate + Hydroquinone in the cytosol. Arbutin 6-phosphate glucohydrolase (EC 3.2.1.86), encoded by GEAM_RS09520 or (GEAM_RS06740 or GEAM_RS16995 or GEAM_RS03320 or GEAM_RS00525 or GEAM_RS17320). MetaNetX MNXR79708.
- Ethanol + NAD+ <-> Acetaldehyde + H+ + NADH in the cytosol. alcohol dehydrogenase (ethanol) (EC 1.1.1.1, 1.1.1.71), encoded by GEAM_RS20535 or GEAM_RS15625 or GEAM_RS06470 or GEAM_RS09895 or GEAM_RS03365 or GEAM_RS06025. Rhea 25293; KEGG R00754; MetaNetX MNXR95725.
- Acetaldehyde + H2O + NAD+ -> Acetate + 2 H+ + NADH in the cytosol. Aldehyde Dehydrogenase (Acetaldehyde, NAD) (EC 1.2.1.3, 1.2.1.5), encoded by GEAM_RS02715 or GEAM_RS16215 or GEAM_RS17935 or GEAM_RS20980. Rhea 25297; KEGG R00710; MetaNetX MNXR95749.
- Acetate + ATP + CoA -> Acetyl-CoA + AMP + Diphosphate in the cytosol. Acetyl Coenzyme A Synthetase (EC 6.2.1.1), encoded by GEAM_RS19705. Rhea 23179; KEGG R00235; MetaNetX MNXR95413.
- S-Acetyldihydrolipoamide + CoA <-> Acetyl-CoA + dihydrolipoamide in the cytosol. pyruvate dehydrogenase (dihydrolipoamide) reversible (EC 2.3.1.12), encoded by GEAM_RS01470. MetaNetX MNXR55828.
- dihydrolipoamide + NAD+ -> H+ + lipoamide + NADH in the cytosol. pyruvate dehydrogenase (dihydrolipoamide dehydrogenase) (EC 1.8.1.4), encoded by GEAM_RS01475 or GEAM_RS09510. MetaNetX MNXR55548.
- Acetaldehyde + Thiamine diphosphate <-> Hydroxy ethyl Thiamin diphosphate in the cytosol. Thiamin diphosphate carboxylase, encoded by GEAM_RS12515. MetaNetX MNXR73687.
- D-Glyceraldehyde + H2O + NAD+ -> D-glycerate + 2 H+ + NADH in the cytosol. aldehyde dehydrogenase D glyceraldehyde NAD, encoded by GEAM_RS02715 or GEAM_RS16215 or GEAM_RS20980 or GEAM_RS17935.
- 6-Phospho-beta-D-glucosyl-(1,4)-D-glucose + H2O -> D-Glucose 6-phosphate + D-glucose in the cytosol. 6-phospho-beta-glucosidase (EC 3.2.1.86), encoded by GEAM_RS03320 or GEAM_RS00525 or GEAM_RS17320 or GEAM_RS16995 or GEAM_RS06740. MetaNetX MNXR93692.
- beta D-glucose <-> D-glucose in the cytosol. aldose 1-epimerase (glucose), reversible (EC 5.1.3.3), encoded by GEAM_RS04065. MetaNetX MNXR93728.
- ATP + D-glucose -> ADP + D-Glucose 6-phosphate + H+ in the cytosol. Hexokinase (D-Glucose:ATP) (EC 2.7.1.1, 2.7.1.2), encoded by GEAM_RS12490. Rhea 17828; KEGG R00299; MetaNetX MNXR100612.
- D-Glycerate 2-phosphate <-> H2O + Phosphoenolpyruvate in the cytosol. Enolase (EC 4.2.1.11), encoded by GEAM_RS01780. Rhea 10167; KEGG R00658; MetaNetX MNXR97932.
- ADP + H+ + Phosphoenolpyruvate -> ATP + Pyruvate in the cytosol. Pyruvate Kinase (EC 2.7.1.40), encoded by GEAM_RS10205 or GEAM_RS09005. Rhea 18160; KEGG R00200; MetaNetX MNXR103371.
- L-lactate + NAD+ <-> H+ + NADH + Pyruvate in the cytosol. L-Lactate Dehydrogenase (EC 1.1.1.27), encoded by GEAM_RS22095 or GEAM_RS13255. Rhea 23447; KEGG R00703; MetaNetX MNXR101040.
- ATP + H2O + Pyruvate -> AMP + 2 H+ + Phosphoenolpyruvate + phosphate in the cytosol. phosphoenolpyruvate synthase (EC 2.7.9.2), encoded by GEAM_RS10270. MetaNetX MNXR4414.
- ATP + D-Fructose 1-phosphate -> ADP + D-Fructose 1,6-bisphosphate + H+ in the cytosol. fructose-1-phosphate kinase (EC 2.7.1.56), encoded by GEAM_RS11590 and unknown gene. MetaNetX MNXR2301.
- ATP + D-Glucose 1-phosphate + H+ -> ADP alpha-D-glucoside(2-) + Diphosphate in the cytosol. glucose-1-phosphate adenylyltransferase (EC 2.7.7.27), encoded by unknown gene and GEAM_RS17280. MetaNetX MNXR33815.
- ATP + beta D-glucose -> ADP + beta-D-glucose 6-phosphate + H+ in the cytosol. ATPD-glucose 6-phosphotransferase (EC 2.7.1.1), encoded by GEAM_RS12490. MetaNetX MNXR5673.
- ATP + D-Tagatose 6-phosphate -> ADP + H+ + D-Tagatose 1,6-biphosphate in the cytosol. Phosphofructokinase (EC 2.7.1.11), encoded by (GEAM_RS11590 and unknown gene) or GEAM_RS18745. MetaNetX MNXR4173.